One subsystem of Model Exported from COBRA Toolbox (davinsaviro/21soilGEMs), a genome-scale metabolic model of an organism or community that the file does not name: 6 reactions and 11 genes.

reaction | equation | compartment | EC | gene rule | PMID
L-lysine:NAD+ 6-oxidoreductase (deaminating) | H2O + NAD+ + L-Lysine ⇌ NADH + Ammonia + H+ + L-2-Aminoadipate 6-semialdehyde | cytoplasm | - | Cau_ji_chr_3130 | -
L-Phenylalanine:2-oxoglutarate aminotransferase | 2-Oxoglutarate + L-Phenylalanine ⇌ L-Glutamate + Phenylpyruvate | cytoplasm | - | Cau_ji_chr_3032 or Cau_ji_chr_1550 or Cau_ji_chr_1097 | -
Phenyllactate:NAD+ oxidoreductase | NAD+ + Phenyllactate ⇌ NADH + H+ + Phenylpyruvate | cytoplasm | - | Cau_ji_chr_3179 | -
pseudotropine:NADP+ 3-oxidoreductase | NADP+ + Tropine ⇌ NADPH + H+ + Tropinone | cytoplasm | - | Cau_ji_chr_0554 or Cau_ji_chr_2158 or Cau_ji_chr_2794 or Cau_ji_chr_3613 or Cau_ji_chr_1813 | -
senecionine,NADPH:oxygen oxidoreductase (N-oxide-forming) | NADPH + Oxygen + H+ + Senecionine → H2O + NADP+ + Senecionine N-oxide | cytoplasm | - | Cau_ji_chr_1235 | -
(E)-cinnamoyl-CoA:(R)-phenyllactate CoA-transferase | Phenyllactate + (E)-Cinnamoyl-CoA → trans-Cinnamate + (R)-Phenyllactyl-CoA | cytoplasm | - | Cau_ji_chr_1235 | -

Subsystem: Tropane, piperidine and pyridine alkaloid biosynthesis